Path2Models BMID000000142041: Carbon fixation in photosynthetic organisms
Organism: Streptococcus pneumoniae (strain AP200)
20 reactions and 33 genes.
The model assigns no subsystems; reactions are grouped by the KEGG pathway of their KEGG reaction, so a group may be only a fragment of its pathway. Arrows are two-way because the pipeline did not curate directions.

reaction | equation | compartment | EC | gene rule | PMID
D-fructose-1,6-bisphosphate D-glyceraldehyde-3-phosphate-lyase (glycerone-phosphate-forming) | D-fructofuranose 1,6-bisphosphate(4-) <-> D-glyceraldehyde 3-phosphate + glycerone phosphate | intracellular | 4.1.2.13 | SPAP_0592 or MetaCyc_GHDB_591_MONOMER | -
D-glyceraldehyde-3-phosphate:NAD+ oxidoreductase (phosphorylating) | H(+) + NADH(2-) + 3-phosphonato-D-glyceroyl phosphate(4-) <-> D-glyceraldehyde 3-phosphate + NAD(+) + phosphate | intracellular | 1.2.1.12, 1.2.1.13, 1.2.1.59 | SPAP_2040 | -
D-glyceraldehyde-3-phosphate aldose-ketose-isomerase | glycerone phosphate <-> D-glyceraldehyde 3-phosphate | intracellular | 5.3.1.1 | SPAP_1595 or MetaCyc_GHDB_1593_MONOMER | -
Sedoheptulose-7-phosphate:D-glyceraldehyde-3-phosphate glycolaldehyde transferase | sedoheptulose 7-phosphate(2-) + D-glyceraldehyde 3-phosphate <-> D-xylulose 5-phosphate(2-) + D-ribose 5-phosphate | intracellular | 2.2.1.1 | SPAP_2056 or SPAP_2177 or SPAP_2178 or MetaCyc_GHDB_2054_MONOMER or MetaCyc_GHDB_2173_MONOMER or MetaCyc_GHDB_2174_MONOMER | -
D-ribose-5-phosphate aldose-ketose-isomerase | D-ribulose 5-phosphate(2-) <-> D-ribose 5-phosphate | intracellular | 5.3.1.20, 5.3.1.6 | SPAP_0796 or MetaCyc_GHDB_350_MONOMER or MetaCyc_GHDB_795_MONOMER or MetaCyc_GHDB_1217_MONOMER or MetaCyc_GHDB_1218_MONOMER | -
D-Ribulose-5-phosphate 3-epimerase | D-xylulose 5-phosphate(2-) <-> D-ribulose 5-phosphate(2-) | intracellular | 5.1.3.1 | SPAP_1993 or MetaCyc_GHDB_1990_MONOMER | -
D-Fructose 6-phosphate:D-glyceraldehyde-3-phosphate glycolaldehyde transferase | D-xylulose 5-phosphate(2-) + D-erythrose 4-phosphate(2-) <-> D-glyceraldehyde 3-phosphate + beta-D-fructofuranose 6-phosphate(2-) | intracellular | 2.2.1.1 | SPAP_2056 or SPAP_2177 or SPAP_2178 or MetaCyc_GHDB_2054_MONOMER or MetaCyc_GHDB_2173_MONOMER or MetaCyc_GHDB_2174_MONOMER | -
D-glyceraldehyde-3-phosphate:NADP+ oxidoreductase (phosphorylating) | H(+) + 3-phosphonato-D-glyceroyl phosphate(4-) + NADPH <-> NADP(+) + D-glyceraldehyde 3-phosphate + phosphate | intracellular | 1.2.1.13, 1.2.1.59 | SPAP_2040 or MetaCyc_GHDB_2038_MONOMER | -
D-Xylulose 5-phosphate D-glyceraldehyde-3-phosphate-lyase (adding phosphate; acetyl-phosphate-forming) | H2O + acetyl phosphate(2-) + D-glyceraldehyde 3-phosphate <-> D-xylulose 5-phosphate(2-) + phosphate | intracellular | 4.1.2.22, 4.1.2.9 | - | -
(S)-malate:NADP+ oxidoreductase | H(+) + oxaloacetate + NADPH <-> NADP(+) + (S)-malate | intracellular | 1.1.1.299, 1.1.1.82 | MetaCyc_GHDB_1244_MONOMER | -
(S)-malate:NAD+ oxidoreductase (decarboxylating) | NAD(+) + (S)-malate <-> NADH(2-) + CO(2) + pyruvate | intracellular | 1.1.1.38, 1.1.1.39, 1.1.1.40, 4.1.1.3 | MetaCyc_GHDB_1244_MONOMER | -
phosphate:oxaloacetate carboxy-lyase (adding phosphate;phosphoenolpyruvate-forming) | H(+) + oxaloacetate + phosphate <-> CO(2) + H2O + phosphoenolpyruvate | intracellular | 4.1.1.31 | SPAP_1127 | -
ATP:oxaloacetate carboxy-lyase (transphosphorylating;phosphoenolpyruvate-forming) | CO(2) + ADP + phosphoenolpyruvate <-> ATP + oxaloacetate | intracellular | 4.1.1.49 | SPAP_1127 or MetaCyc_GHDB_1125_MONOMER | -
L-Aspartate:2-oxoglutarate aminotransferase | oxaloacetate + L-glutamate <-> 2-oxoglutarate + L-aspartate(1-) | intracellular | 2.6.1.1 | SPAP_2006 or MetaCyc_GHDB_86_MONOMER or MetaCyc_GHDB_1564_MONOMER or MetaCyc_GHDB_2003_MONOMER | -
L-Alanine:2-oxoglutarate aminotransferase | pyruvate + L-glutamate <-> 2-oxoglutarate + L-alanine zwitterion | intracellular | 2.6.1.2 | SPAP_2006 or SPAP_0983 or SPAP_0984 or SPAP_0985 | -
(S)-malate:NAD+ oxidoreductase | H(+) + NADH(2-) + oxaloacetate <-> NAD(+) + (S)-malate | intracellular | 1.1.1.299, 1.1.1.37, 1.1.1.38 | - | -
(S)-Malate:NADP+ oxidoreductase(oxaloacetate-decarboxylating) | CO(2) + pyruvate + NADPH <-> NADP(+) + (S)-malate | intracellular | 1.1.1.38, 1.1.1.39, 1.1.1.40, 4.1.1.3 | MetaCyc_GHDB_1244_MONOMER | -
D-Fructose-1,6-bisphosphate 1-phosphohydrolase | H2O + D-fructofuranose 1,6-bisphosphate(4-) <-> beta-D-fructofuranose 6-phosphate(2-) + phosphate | intracellular | 3.1.3.11 | SPAP_0925 or MetaCyc_GHDB_953_MONOMER | -
Sedoheptulose 1,7-bisphosphate D-glyceraldehyde-3-phosphate-lyase | D-erythrose 4-phosphate(2-) + glycerone phosphate <-> sedoheptulose 1,7-bisphosphate(4-) | intracellular | 4.1.2.-, 4.1.2.13 | SPAP_0592 | -
ATP:3-phospho-D-glycerate 1-phosphotransferase | 3-phosphonato-D-glyceroyl phosphate(4-) + ADP <-> 3-phospho-D-glycerate + ATP | intracellular | 2.7.2.3 | SPAP_0501 or MetaCyc_GHDB_500_MONOMER | -

Genes: SPAP_0592, MetaCyc_GHDB_591_MONOMER, SPAP_2040, SPAP_1595, MetaCyc_GHDB_1593_MONOMER, SPAP_0501, MetaCyc_GHDB_500_MONOMER, SPAP_2056, SPAP_2177, SPAP_2178, MetaCyc_GHDB_2054_MONOMER, MetaCyc_GHDB_2173_MONOMER, MetaCyc_GHDB_2174_MONOMER, SPAP_0796, MetaCyc_GHDB_350_MONOMER, MetaCyc_GHDB_795_MONOMER, MetaCyc_GHDB_1217_MONOMER, MetaCyc_GHDB_1218_MONOMER, SPAP_1993, MetaCyc_GHDB_1990_MONOMER, SPAP_2006, SPAP_0983, SPAP_0984, SPAP_0985, SPAP_1127, MetaCyc_GHDB_2038_MONOMER, MetaCyc_GHDB_1125_MONOMER, SPAP_0925, MetaCyc_GHDB_953_MONOMER, MetaCyc_GHDB_86_MONOMER, MetaCyc_GHDB_1564_MONOMER, MetaCyc_GHDB_2003_MONOMER, MetaCyc_GHDB_1244_MONOMER